Bifidobacterium_bifidum (ChildrenGutMicrobialGEMs): Fatty acid biosynthesis
Organism: Bifidobacterium bifidum
9 reactions.

- NADP + (R)-3-Hydroxyoctanoyl-[acyl-carrier protein] <=> H+ + NADPH + 3-oxooctanoyl-acp in the cyrosol. (3R)-3-Hydroxyoctanoyl-[acyl-carrier-protein]:NADP+ oxidoreductase (EC 1.1.1.100), no gene assigned.
- NADP + HMA <=> H+ + NADPH + 3-oxotetradecanoyl-acp in the cyrosol. (3R)-3-Hydroxytetradecanoyl-[acyl-carrier-protein]:NADP+ (EC 1.1.1.100), no gene assigned.
- NADP + D-3-Hydroxyhexanoyl-[acp] <=> H+ + NADPH + 3-Oxohexanoyl-[acp] in the cyrosol. (3R)-3-Hydroxyhexanoyl-[acyl-carrier-protein]:NADP+ oxidoreductase (EC 1.1.1.100), no gene assigned.
- NADP + D-3-Hydroxydodecanoyl-[acp] <=> H+ + NADPH + 3-oxododecanoyl-acp in the cyrosol. (3R)-3-Hydroxydodecanoyl-[acyl-carrier-protein]:NADP+ oxidoreductase (EC 1.1.1.100), no gene assigned.
- NADP + R-3-hydroxypalmitoyl-acyl-carrierprotein- <=> H+ + NADPH + 3-oxohexadecanoyl-acp in the cyrosol. (3R)-3-Hydroxypalmitoyl-[acyl-carrier-protein]:NADP+ oxidoreductase (EC 1.1.1.100), no gene assigned.
- NADP + (R)-3-Hydroxybutanoyl-[acyl-carrier protein] <=> H+ + NADPH + Acetoacetyl-ACP in the cyrosol. (3R)-3-Hydroxybutanoyl-[acyl-carrier protein]:NADP+ oxidoreductase (EC 1.1.1.100), no gene assigned.
- NADP + (R)-3-Hydroxydecanoyl-[acyl-carrier protein] <=> H+ + NADPH + 3-oxodecanoyl-acp in the cyrosol. (3R)-3-Hydroxydecanoyl-[acyl-carrier-protein]:NADP+ oxidoreductase (EC 1.1.1.100), no gene assigned.
- H+ + ATP + CoA + Palmitate => PPi + AMP + Palmitoyl-CoA in the cyrosol. Palmitate:CoA ligase (AMP-forming) (EC 6.2.1.3), no gene assigned.
- H+ + Dodecanoyl-ACP + Malonyl-acyl-carrierprotein- => CO2 + 3-oxotetradecanoyl-acp + ACP in the cyrosol. dodecanoyl-[acyl-carrier-protein]:malonyl-[acyl-carrier-protein] (EC 2.3.1.179), encoded by unknown gene.